modelSCE_PH20 (edkerk/pcSecYeastSpecies): Reactions with no subsystem (part 69 of 132)
Organism: Saccharomyces cerevisiae S288C
21264 reactions and 874 genes.

reaction | equation | compartment | EC | gene rule | PMID
r_4269_rvs: Inosine triphosphate pyrophosphatase (ITPase) (Inosine triphosphatase) (EC 3.6.1.9) (Hydroxylaminopurine sensitivity protein 1) (Non-canonical purine NTP pyrophosphatase) (Non-standard purine NTP pyrophosphatase) (Nucleoside-triphosphate diphosphatase) (Nucleoside-triphosphate pyrophosphatase) (NTPase) | H+ + diphosphate + 2'-deoxyribonucleoside 5'-phosphate -> H2O + 2'-deoxyribonucleoside 5'-triphosphate | cytoplasm | - | HAM1 | -
r_4277_1_fwd: acyl-CoA:sn-glycerol-3-phosphate 1-O-acyltransferase | Acyl-CoA + 1-acyl-sn-glycerol 3-phosphate -> CoA + 1,2-diacyl-sn-glycerol 3-phosphate | endoplasmic reticulum | - | ICT1 | -
r_4277_1_rvs: acyl-CoA:sn-glycerol-3-phosphate 1-O-acyltransferase | CoA + 1,2-diacyl-sn-glycerol 3-phosphate -> Acyl-CoA + 1-acyl-sn-glycerol 3-phosphate | endoplasmic reticulum | - | ICT1 | -
r_4277_2_fwd: acyl-CoA:sn-glycerol-3-phosphate 1-O-acyltransferase | Acyl-CoA + 1-acyl-sn-glycerol 3-phosphate -> CoA + 1,2-diacyl-sn-glycerol 3-phosphate | endoplasmic reticulum | - | LOA1 | -
r_4277_2_rvs: acyl-CoA:sn-glycerol-3-phosphate 1-O-acyltransferase | CoA + 1,2-diacyl-sn-glycerol 3-phosphate -> Acyl-CoA + 1-acyl-sn-glycerol 3-phosphate | endoplasmic reticulum | - | LOA1 | -
r_4279_fwd: 8-oxo-dGTP diphosphohydrolase | H+ + H2O + 8-oxo-dGTP -> diphosphate + 8-oxo-dGMP | peroxisome | - | PCD1 | -
r_4279_rvs: 8-oxo-dGTP diphosphohydrolase | diphosphate + 8-oxo-dGMP -> H+ + H2O + 8-oxo-dGTP | peroxisome | - | PCD1 | -
r_4295_fwd: 2-Propyn-1-al:NAD+ oxidoreductase | NAD + H2O + 2-Propynal -> 2 H+ + NADH + Propynoate | cytoplasm | - | HFD1 | -
r_4295_rvs: 2-Propyn-1-al:NAD+ oxidoreductase | 2 H+ + NADH + Propynoate -> NAD + H2O + 2-Propynal | cytoplasm | - | HFD1 | -
r_4296_fwd: D-Glucuronolactone:NAD+ oxidoreductase | NAD + 2 H2O + D-Glucuronolactone -> 3 H+ + NADH + D-Glucarate | cytoplasm | - | HFD1 | -
r_4296_rvs: D-Glucuronolactone:NAD+ oxidoreductase | 3 H+ + NADH + D-Glucarate -> NAD + 2 H2O + D-Glucuronolactone | cytoplasm | - | HFD1 | -
r_4297_fwd: 4-Trimethylammoniobutanal:NAD+ 1-oxidoreductase; 4-Trimethylammoniobutanal:NAD+ oxidoreductase | NAD + H2O + 4-Trimethylammoniobutanal -> H+ + NADH + 4-Trimethylammoniobutanoate | cytoplasm | - | HFD1 | -
r_4297_rvs: 4-Trimethylammoniobutanal:NAD+ 1-oxidoreductase; 4-Trimethylammoniobutanal:NAD+ oxidoreductase | H+ + NADH + 4-Trimethylammoniobutanoate -> NAD + H2O + 4-Trimethylammoniobutanal | cytoplasm | - | HFD1 | -
r_4298_fwd: (S)-Methylmalonate semialdehyde:NAD+ oxidoreductase | NAD + H2O + (S)-Methylmalonate semialdehyde -> 2 H+ + NADH + Methylmalonate | cytoplasm | - | HFD1 | -
r_4298_rvs: (S)-Methylmalonate semialdehyde:NAD+ oxidoreductase | 2 H+ + NADH + Methylmalonate -> NAD + H2O + (S)-Methylmalonate semialdehyde | cytoplasm | - | HFD1 | -
r_4299_fwd: Imidazole acetaldehyde:NAD+ oxidoreductase | NAD + H2O + Imidazole-4-acetaldehyde -> H+ + NADH + Imidazole-4-acetate | cytoplasm | - | HFD1 | -
r_4299_rvs: Imidazole acetaldehyde:NAD+ oxidoreductase | H+ + NADH + Imidazole-4-acetate -> NAD + H2O + Imidazole-4-acetaldehyde | cytoplasm | - | HFD1 | -
r_4300_fwd: 3alpha,7alpha-Dihydroxy-5beta-cholestan-26-al:NAD+ oxidoreductase | NAD + H2O + 3alpha,7alpha-Dihydroxy-5beta-cholestan-26-al -> 2 H+ + NADH + 3alpha,7alpha-Dihydroxy-5beta-cholestanate | cytoplasm | - | HFD1 | -
r_4300_rvs: 3alpha,7alpha-Dihydroxy-5beta-cholestan-26-al:NAD+ oxidoreductase | 2 H+ + NADH + 3alpha,7alpha-Dihydroxy-5beta-cholestanate -> NAD + H2O + 3alpha,7alpha-Dihydroxy-5beta-cholestan-26-al | cytoplasm | - | HFD1 | -
r_4301_fwd: 5-Hydroxyindoleacetaldehyde:NAD+ oxidoreductase | NAD + H2O + 5-Hydroxyindoleacetaldehyde -> H+ + NADH + 5-Hydroxyindoleacetate | cytoplasm | - | HFD1 | -
r_4301_rvs: 5-Hydroxyindoleacetaldehyde:NAD+ oxidoreductase | H+ + NADH + 5-Hydroxyindoleacetate -> NAD + H2O + 5-Hydroxyindoleacetaldehyde | cytoplasm | - | HFD1 | -
r_4302_fwd: N4-Acetylaminobutanal:NAD+ oxidoreductase | NAD + H2O + N4-Acetylaminobutanal -> 2 H+ + NADH + 4-Acetamidobutanoate | cytoplasm | - | HFD1 | -
r_4302_rvs: N4-Acetylaminobutanal:NAD+ oxidoreductase | 2 H+ + NADH + 4-Acetamidobutanoate -> NAD + H2O + N4-Acetylaminobutanal | cytoplasm | - | HFD1 | -
r_4303_fwd: Fatty aldehyde dehydrogenase HFD1 (EC 1.2.1.3) | H2O + trans-3-Chloroallyl aldehyde -> 2 H+ + trans-3-Chloroacrylic acid | cytoplasm | - | HFD1 | -
r_4303_rvs: Fatty aldehyde dehydrogenase HFD1 (EC 1.2.1.3) | 2 H+ + trans-3-Chloroacrylic acid -> H2O + trans-3-Chloroallyl aldehyde | cytoplasm | - | HFD1 | -
r_4304_fwd: Fatty aldehyde dehydrogenase HFD1 (EC 1.2.1.3) | H2O + cis-3-Chloroallyl aldehyde -> 2 H+ + cis-3-Chloroacrylic acid | cytoplasm | - | HFD1 | -
r_4304_rvs: Fatty aldehyde dehydrogenase HFD1 (EC 1.2.1.3) | 2 H+ + cis-3-Chloroacrylic acid -> H2O + cis-3-Chloroallyl aldehyde | cytoplasm | - | HFD1 | -
r_4305_fwd: Chloroacetaldehyde:NAD+ oxidoreductase | NAD + H2O + Chloroacetaldehyde -> H+ + NADH + Chloroacetic acid | cytoplasm | - | HFD1 | -
r_4305_rvs: Chloroacetaldehyde:NAD+ oxidoreductase | H+ + NADH + Chloroacetic acid -> NAD + H2O + Chloroacetaldehyde | cytoplasm | - | HFD1 | -
r_4306_fwd: Aldehyde:NAD+ oxidoreductase | NAD + H2O + Perillyl aldehyde -> H+ + NADH + Perillic acid | cytoplasm | - | HFD1 | -
r_4306_rvs: Aldehyde:NAD+ oxidoreductase | H+ + NADH + Perillic acid -> NAD + H2O + Perillyl aldehyde | cytoplasm | - | HFD1 | -
r_4307_fwd: farnesal:NAD+ oxidoreductase | NAD + H2O + 2-trans,6-trans-Farnesal -> H+ + NADH + Farnesoic acid | cytoplasm | - | HFD1 | -
r_4307_rvs: farnesal:NAD+ oxidoreductase | H+ + NADH + Farnesoic acid -> NAD + H2O + 2-trans,6-trans-Farnesal | cytoplasm | - | HFD1 | -
r_4326_1_fwd: thiosulfate:cyanide sulfurtranserase | hydrogen cyanide + thiosulfate -> H+ + sulphite + thiocyanate | mitochondrion | - | TUM1 | -
r_4326_1_rvs: thiosulfate:cyanide sulfurtranserase | H+ + sulphite + thiocyanate -> hydrogen cyanide + thiosulfate | mitochondrion | - | TUM1 | -
r_4326_2_fwd: thiosulfate:cyanide sulfurtranserase | hydrogen cyanide + thiosulfate -> H+ + sulphite + thiocyanate | mitochondrion | - | RDL1 | -
r_4326_2_rvs: thiosulfate:cyanide sulfurtranserase | H+ + sulphite + thiocyanate -> hydrogen cyanide + thiosulfate | mitochondrion | - | RDL1 | -
r_4326_3_fwd: thiosulfate:cyanide sulfurtranserase | hydrogen cyanide + thiosulfate -> H+ + sulphite + thiocyanate | mitochondrion | - | RDL2 | -
r_4326_3_rvs: thiosulfate:cyanide sulfurtranserase | H+ + sulphite + thiocyanate -> hydrogen cyanide + thiosulfate | mitochondrion | - | RDL2 | -
r_4583: palmitoyl-CoA hydrolase | H2O + trans-2,cis-9-octadecadienoyl-CoA -> H+ + CoA + (9Z,12Z)-octadecadienoate | cytoplasm | - | - | -
r_4584: long-chain-fatty-acid---CoA ligase | CoA + ATP + (9Z,12Z)-octadecadienoate -> AMP + diphosphate + trans-2,cis-9-octadecadienoyl-CoA | cytoplasm | - | - | -
r_0007_complex_formation | YIL020C_folding -> r_0007_complex | cytoplasm | - | - | -
r_0013_complex_formation | YEL038W_folding + YMR009W_folding -> r_0013_complex | cytoplasm | - | - | -
r_0014_complex_formation | YOL066C_folding -> r_0014_complex | cytoplasm | - | - | -
r_0015_complex_formation | 2 YBR153W_folding -> r_0015_complex | cytoplasm | - | - | -
r_0018_2_fwd_complex_formation | YGL202W_folding -> r_0018_2_fwd_complex | cytoplasm | - | - | -
r_0018_2_rvs_complex_formation | YGL202W_folding -> r_0018_2_rvs_complex | cytoplasm | - | - | -
r_0018_3_fwd_complex_formation | 2 YJL060W_folding -> r_0018_3_fwd_complex | cytoplasm | - | - | -
r_0018_3_rvs_complex_formation | 2 YJL060W_folding -> r_0018_3_rvs_complex | cytoplasm | - | - | -
r_0019_complex_formation | YHR063C_folding -> r_0019_complex | cytoplasm | - | - | -
r_0023_fwd_complex_formation | YGL009C_folding -> r_0023_fwd_complex | cytoplasm | - | - | -
r_0023_rvs_complex_formation | YGL009C_folding -> r_0023_rvs_complex | cytoplasm | - | - | -
r_0024_1_complex_formation | YNL104C_folding -> r_0024_1_complex | cytoplasm | - | - | -
r_0025_complex_formation | YNL104C_folding -> r_0025_complex | cytoplasm | - | - | -
r_0026_2_complex_formation | YJR148W_folding -> r_0026_2_complex | cytoplasm | - | - | -
r_0026_3_complex_formation | YGL202W_folding -> r_0026_3_complex | cytoplasm | - | - | -
r_0026_4_complex_formation | YHR137W_folding -> r_0026_4_complex | cytoplasm | - | - | -
r_0029_complex_formation | YJR148W_folding -> r_0029_complex | cytoplasm | - | - | -
r_0032_complex_formation | YOL064C_folding -> r_0032_complex | cytoplasm | - | - | -
r_0033_1_complex_formation | 2 YGL248W_folding -> r_0033_1_complex | cytoplasm | - | - | -
r_0033_2_complex_formation | YOR360C_folding -> r_0033_2_complex | cytoplasm | - | - | -
r_0034_complex_formation | YOR360C_folding -> r_0034_complex | cytoplasm | - | - | -
r_0035_complex_formation | YOR360C_folding -> r_0035_complex | cytoplasm | - | - | -
r_0036_complex_formation | YOR360C_folding -> r_0036_complex | cytoplasm | - | - | -
r_0037_complex_formation | YOR360C_folding -> r_0037_complex | cytoplasm | - | - | -
r_0039_complex_formation | YDR127W_folding -> r_0039_complex | cytoplasm | - | - | -
r_0040_complex_formation | YDR127W_folding -> r_0040_complex | cytoplasm | - | - | -
r_0045_complex_formation | YLR231C_folding -> r_0045_complex | cytoplasm | - | - | -
r_0058_complex_formation | 2 YJR025C_folding -> r_0058_complex | cytoplasm | - | - | -
r_0059_complex_formation | YER175C_folding -> r_0059_complex | cytoplasm | - | - | -
r_0060_fwd_complex_formation | YGL009C_folding -> r_0060_fwd_complex | cytoplasm | - | - | -
r_0060_rvs_complex_formation | YGL009C_folding -> r_0060_rvs_complex | cytoplasm | - | - | -
r_0061_complex_formation | YCL018W_folding -> r_0061_complex | cytoplasm | - | - | -
r_0062_1_complex_formation | YGR087C_folding -> r_0062_1_complex | cytoplasm | - | - | -
r_0062_2_complex_formation | 2 YLR044C_folding -> r_0062_2_complex | cytoplasm | - | - | -
r_0062_3_complex_formation | YLR134W_folding -> r_0062_3_complex | cytoplasm | - | - | -
r_0064_2_complex_formation | YGR087C_folding -> r_0064_2_complex | cytoplasm | - | - | -
r_0064_3_complex_formation | 2 YLR044C_folding -> r_0064_3_complex | cytoplasm | - | - | -
r_0064_4_complex_formation | YLR134W_folding -> r_0064_4_complex | cytoplasm | - | - | -
r_0065_complex_formation | YDR127W_folding -> r_0065_complex | cytoplasm | - | - | -
r_0066_complex_formation | YNR033W_folding -> r_0066_complex | cytoplasm | - | - | -
r_0067_complex_formation | YMR289W_folding -> r_0067_complex | cytoplasm | - | - | -
r_0068_complex_formation | YGR019W_folding -> r_0068_complex | cytoplasm | - | - | -
r_0073_1_fwd_complex_formation | YLR410W_folding -> r_0073_1_fwd_complex | cytoplasm | - | - | -
r_0073_1_rvs_complex_formation | YLR410W_folding -> r_0073_1_rvs_complex | cytoplasm | - | - | -
r_0073_2_fwd_complex_formation | YOR163W_folding -> r_0073_2_fwd_complex | cytoplasm | - | - | -
r_0073_2_rvs_complex_formation | YOR163W_folding -> r_0073_2_rvs_complex | cytoplasm | - | - | -
r_0074_complex_formation | YDR017C_folding -> r_0074_complex | cytoplasm | - | - | -
r_0075_complex_formation | YLR017W_folding -> r_0075_complex | cytoplasm | - | - | -
r_0076_2_complex_formation | YGL224C_folding -> r_0076_2_complex | cytoplasm | - | - | -
r_0077_complex_formation | YOR155C_folding -> r_0077_complex | cytoplasm | - | - | -
r_0078_2_complex_formation | YGL224C_folding -> r_0078_2_complex | cytoplasm | - | - | -
r_0079_complex_formation | YGR061C_folding -> r_0079_complex | cytoplasm | - | - | -
r_0080_2_complex_formation | YPL023C_folding -> r_0080_2_complex | cytoplasm | - | - | -
r_0082_complex_formation | YOR163W_folding -> r_0082_complex | cytoplasm | - | - | -
r_0083_complex_formation | YDR017C_folding -> r_0083_complex | cytoplasm | - | - | -
r_0086_complex_formation | YJR024C_folding -> r_0086_complex | cytoplasm | - | - | -
r_0087_fwd_complex_formation | 2 YPR118W_folding -> r_0087_fwd_complex | cytoplasm | - | - | -
r_0087_rvs_complex_formation | 2 YPR118W_folding -> r_0087_rvs_complex | cytoplasm | - | - | -
r_0088_fwd_complex_formation | YLR410W_folding -> r_0088_fwd_complex | cytoplasm | - | - | -
r_0088_rvs_complex_formation | YLR410W_folding -> r_0088_rvs_complex | cytoplasm | - | - | -
r_0089_fwd_complex_formation | YLR410W_folding -> r_0089_fwd_complex | cytoplasm | - | - | -
r_0089_rvs_complex_formation | YLR410W_folding -> r_0089_rvs_complex | cytoplasm | - | - | -
r_0090_1_complex_formation | YIL107C_folding -> r_0090_1_complex | cytoplasm | - | - | -
r_0090_2_complex_formation | YOL136C_folding -> r_0090_2_complex | cytoplasm | - | - | -
r_0091_1_complex_formation | YGR248W_folding -> r_0091_1_complex | cytoplasm | - | - | -
r_0091_2_complex_formation | YHR163W_folding -> r_0091_2_complex | cytoplasm | - | - | -
r_0092_1_fwd_complex_formation | YLR410W_folding -> r_0092_1_fwd_complex | cytoplasm | - | - | -
r_0092_1_rvs_complex_formation | YLR410W_folding -> r_0092_1_rvs_complex | cytoplasm | - | - | -
r_0092_2_fwd_complex_formation | YOR163W_folding -> r_0092_2_fwd_complex | cytoplasm | - | - | -
r_0092_2_rvs_complex_formation | YOR163W_folding -> r_0092_2_rvs_complex | cytoplasm | - | - | -
r_0093_complex_formation | YDR017C_folding -> r_0093_complex | cytoplasm | - | - | -
r_0095_1_complex_formation | YGR087C_folding -> r_0095_1_complex | cytoplasm | - | - | -
r_0095_2_complex_formation | 2 YLR044C_folding -> r_0095_2_complex | cytoplasm | - | - | -
r_0095_3_complex_formation | YLR134W_folding -> r_0095_3_complex | cytoplasm | - | - | -
r_0103_fwd_complex_formation | 4 YPL028W_folding -> r_0103_fwd_complex | cytoplasm | - | - | -
r_0103_rvs_complex_formation | 4 YPL028W_folding -> r_0103_rvs_complex | cytoplasm | - | - | -
r_0104_fwd_complex_formation | 4 YPL028W_folding -> r_0104_fwd_complex | cytoplasm | - | - | -
r_0104_rvs_complex_formation | 4 YPL028W_folding -> r_0104_rvs_complex | cytoplasm | - | - | -
r_0112_2_complex_formation | YLR153C_folding -> r_0112_2_complex | cytoplasm | - | - | -
r_0114_complex_formation | YLR153C_folding -> r_0114_complex | cytoplasm | - | - | -
r_0117_fwd_complex_formation | YPR002W_folding -> r_0117_fwd_complex | cytoplasm | - | - | -
r_0117_rvs_complex_formation | YPR002W_folding -> r_0117_rvs_complex | cytoplasm | - | - | -
r_0138_complex_formation | YNL141W_folding -> r_0138_complex | cytoplasm | - | - | -
r_0139_1_complex_formation | 2 YDR441C_folding -> r_0139_1_complex | cytoplasm | - | - | -
r_0139_2_complex_formation | 2 YML022W_folding -> r_0139_2_complex | cytoplasm | - | - | -
r_0140_complex_formation | YNL141W_folding -> r_0140_complex | cytoplasm | - | - | -
r_0143_complex_formation | YML035C_folding -> r_0143_complex | cytoplasm | - | - | -
r_0144_complex_formation | YER043C_folding -> r_0144_complex | cytoplasm | - | - | -
r_0146_fwd_complex_formation | YNR058W_folding -> r_0146_fwd_complex | cytoplasm | - | - | -
r_0146_rvs_complex_formation | YNR058W_folding -> r_0146_rvs_complex | cytoplasm | - | - | -
r_0147_complex_formation | YJL005W_folding -> r_0147_complex | cytoplasm | - | - | -
r_0148_1_complex_formation | YDL166C_folding -> r_0148_1_complex | cytoplasm | - | - | -
r_0148_2_complex_formation | 2 YDR226W_folding -> r_0148_2_complex | cytoplasm | - | - | -
r_0151_complex_formation | YLR359W_folding -> r_0151_complex | cytoplasm | - | - | -
r_0152_fwd_complex_formation | YLR359W_folding -> r_0152_fwd_complex | cytoplasm | - | - | -
r_0152_rvs_complex_formation | YLR359W_folding -> r_0152_rvs_complex | cytoplasm | - | - | -
r_0153_complex_formation | YNL220W_folding -> r_0153_complex | cytoplasm | - | - | -
r_0154_complex_formation | YKL001C_folding -> r_0154_complex | cytoplasm | - | - | -
r_0157_complex_formation | YOR335C_folding -> r_0157_complex | cytoplasm | - | - | -
r_0158_1_complex_formation | YGR177C_folding -> r_0158_1_complex | cytoplasm | - | - | -
r_0159_1_complex_formation | YGR177C_folding -> r_0159_1_complex | cytoplasm | - | - | -
r_0160_1_complex_formation | YGR177C_folding -> r_0160_1_complex | cytoplasm | - | - | -
r_0161_1_complex_formation | YGR177C_folding -> r_0161_1_complex | cytoplasm | - | - | -
r_0162_1_complex_formation | YGR177C_folding -> r_0162_1_complex | cytoplasm | - | - | -
r_0163_complex_formation | YMR303C_folding -> r_0163_complex | cytoplasm | - | - | -
r_0164_1_complex_formation | YDR368W_folding -> r_0164_1_complex | cytoplasm | - | - | -
r_0164_2_complex_formation | YHR104W_folding -> r_0164_2_complex | cytoplasm | - | - | -
r_0166_2_complex_formation | YDL168W_folding -> r_0166_2_complex | cytoplasm | - | - | -
r_0166_3_complex_formation | 4 YOL086C_folding -> r_0166_3_complex | cytoplasm | - | - | -
r_0168_1_complex_formation | YCR105W_folding -> r_0168_1_complex | cytoplasm | - | - | -
r_0168_2_complex_formation | YDR368W_folding -> r_0168_2_complex | cytoplasm | - | - | -
r_0168_3_complex_formation | 2 YMR318C_folding -> r_0168_3_complex | cytoplasm | - | - | -
r_0169_2_complex_formation | YDL168W_folding -> r_0169_2_complex | cytoplasm | - | - | -
r_0169_3_complex_formation | 4 YOL086C_folding -> r_0169_3_complex | cytoplasm | - | - | -
r_0171_1_complex_formation | YCR105W_folding -> r_0171_1_complex | cytoplasm | - | - | -
r_0171_2_complex_formation | 2 YMR318C_folding -> r_0171_2_complex | cytoplasm | - | - | -
r_0172_2_complex_formation | YMR169C_folding -> r_0172_2_complex | cytoplasm | - | - | -
r_0172_3_complex_formation | YMR170C_folding -> r_0172_3_complex | cytoplasm | - | - | -
r_0173_complex_formation | YPL061W_folding -> r_0173_complex | cytoplasm | - | - | -
r_0177_complex_formation | YPL061W_folding -> r_0177_complex | cytoplasm | - | - | -
r_0179_2_complex_formation | YDL168W_folding -> r_0179_2_complex | cytoplasm | - | - | -
r_0179_3_complex_formation | 4 YOL086C_folding -> r_0179_3_complex | cytoplasm | - | - | -
r_0181_1_complex_formation | YCR105W_folding -> r_0181_1_complex | cytoplasm | - | - | -
r_0181_2_complex_formation | 2 YMR318C_folding -> r_0181_2_complex | cytoplasm | - | - | -
r_0182_2_complex_formation | YDL168W_folding -> r_0182_2_complex | cytoplasm | - | - | -
r_0182_3_complex_formation | 4 YOL086C_folding -> r_0182_3_complex | cytoplasm | - | - | -
r_0184_1_complex_formation | YCR105W_folding -> r_0184_1_complex | cytoplasm | - | - | -
r_0184_2_complex_formation | 2 YMR318C_folding -> r_0184_2_complex | cytoplasm | - | - | -
r_0185_1_complex_formation | YMR169C_folding -> r_0185_1_complex | cytoplasm | - | - | -
r_0185_2_complex_formation | YMR170C_folding -> r_0185_2_complex | cytoplasm | - | - | -
r_0186_2_complex_formation | YDL168W_folding -> r_0186_2_complex | cytoplasm | - | - | -
r_0186_3_complex_formation | 4 YOL086C_folding -> r_0186_3_complex | cytoplasm | - | - | -
r_0189_fwd_complex_formation | 6 YIR029W_folding -> r_0189_fwd_complex | cytoplasm | - | - | -
r_0189_rvs_complex_formation | 6 YIR029W_folding -> r_0189_rvs_complex | cytoplasm | - | - | -
r_0190_fwd_complex_formation | YIR027C_folding -> r_0190_fwd_complex | cytoplasm | - | - | -
r_0190_rvs_complex_formation | YIR027C_folding -> r_0190_rvs_complex | cytoplasm | - | - | -
r_0191_complex_formation | YBR208C_folding -> r_0191_complex | cytoplasm | - | - | -
r_0192_2_complex_formation | YBR205W_folding -> r_0192_2_complex | cytoplasm | - | - | -
r_0194_complex_formation | YDR001C_folding -> r_0194_complex | cytoplasm | - | - | -
r_0195_1_complex_formation | YBR126C_folding + YDR074W_folding + YML100W_folding -> r_0195_1_complex | cytoplasm | - | - | -
r_0195_2_complex_formation | YBR126C_folding + YDR074W_folding + YMR261C_folding -> r_0195_2_complex | cytoplasm | - | - | -
r_0198_4_complex_formation | YIL172C_folding -> r_0198_4_complex | cytoplasm | - | - | -
r_0198_5_complex_formation | YJL216C_folding -> r_0198_5_complex | cytoplasm | - | - | -
r_0198_6_complex_formation | YJL221C_folding -> r_0198_6_complex | cytoplasm | - | - | -
r_0199_1_complex_formation | YDR242W_folding -> r_0199_1_complex | cytoplasm | - | - | -
r_0203_complex_formation | YER090W_folding + YKL211C_folding -> r_0203_complex | cytoplasm | - | - | -
r_0204_fwd_complex_formation | YDR305C_folding -> r_0204_fwd_complex | cytoplasm | - | - | -
r_0204_rvs_complex_formation | YDR305C_folding -> r_0204_rvs_complex | cytoplasm | - | - | -
r_0205_complex_formation | YHR104W_folding -> r_0205_complex | cytoplasm | - | - | -
r_0207_fwd_complex_formation | YHR018C_folding -> r_0207_fwd_complex | cytoplasm | - | - | -
r_0207_rvs_complex_formation | YHR018C_folding -> r_0207_rvs_complex | cytoplasm | - | - | -
r_0208_fwd_complex_formation | YOL058W_folding -> r_0208_fwd_complex | cytoplasm | - | - | -
r_0208_rvs_complex_formation | YOL058W_folding -> r_0208_rvs_complex | cytoplasm | - | - | -
r_0209_complex_formation | YDR341C_folding -> r_0209_complex | cytoplasm | - | - | -
r_0211_1_complex_formation | YGR124W_folding -> r_0211_1_complex | cytoplasm | - | - | -
r_0211_2_complex_formation | YPR145W_folding -> r_0211_2_complex | cytoplasm | - | - | -
r_0212_complex_formation | YHR019C_folding -> r_0212_complex | cytoplasm | - | - | -
r_0214_complex_formation | YJL130C_folding -> r_0214_complex | cytoplasm | - | - | -
r_0215_complex_formation | YER052C_folding -> r_0215_complex | cytoplasm | - | - | -
r_0216_fwd_complex_formation | 2 YLR027C_folding -> r_0216_fwd_complex | cytoplasm | - | - | -
r_0216_rvs_complex_formation | 2 YLR027C_folding -> r_0216_rvs_complex | cytoplasm | - | - | -
r_0218_fwd_complex_formation | 2 YLR027C_folding -> r_0218_fwd_complex | cytoplasm | - | - | -
r_0218_rvs_complex_formation | 2 YLR027C_folding -> r_0218_rvs_complex | cytoplasm | - | - | -
r_0219_complex_formation | YDR158W_folding -> r_0219_complex | cytoplasm | - | - | -
r_0220_complex_formation | 2 YLL018C_folding -> r_0220_complex | cytoplasm | - | - | -
r_0225_complex_formation | YER055C_folding -> r_0225_complex | cytoplasm | - | - | -
r_0230_complex_formation | YDL141W_folding -> r_0230_complex | cytoplasm | - | - | -
r_0249_fwd_complex_formation | YDL090C_folding + YKL019W_folding -> r_0249_fwd_complex | cytoplasm | - | - | -
r_0249_rvs_complex_formation | YDL090C_folding + YKL019W_folding -> r_0249_rvs_complex | cytoplasm | - | - | -
r_0250_complex_formation | YJL130C_folding + YJR109C_folding + YOR303W_folding -> r_0250_complex | cytoplasm | - | - | -
r_0252_2_complex_formation | YER024W_folding -> r_0252_2_complex | cytoplasm | - | - | -
r_0255_complex_formation | YGR088W_folding -> r_0255_complex | cytoplasm | - | - | -
r_0273_complex_formation | YLR133W_folding -> r_0273_complex | cytoplasm | - | - | -
r_0274_complex_formation | YGR202C_folding -> r_0274_complex | cytoplasm | - | - | -
r_0279_complex_formation | 4 YGL148W_folding -> r_0279_complex | cytoplasm | - | - | -
r_0280_fwd_complex_formation | YLR304C_folding -> r_0280_fwd_complex | cytoplasm | - | - | -
r_0280_rvs_complex_formation | YLR304C_folding -> r_0280_rvs_complex | cytoplasm | - | - | -
r_0301_complex_formation | YCR005C_folding -> r_0301_complex | cytoplasm | - | - | -
r_0302_fwd_complex_formation | YLR304C_folding -> r_0302_fwd_complex | cytoplasm | - | - | -
r_0302_rvs_complex_formation | YLR304C_folding -> r_0302_rvs_complex | cytoplasm | - | - | -
r_0303_fwd_complex_formation | YLR304C_folding -> r_0303_fwd_complex | cytoplasm | - | - | -
r_0303_rvs_complex_formation | YLR304C_folding -> r_0303_rvs_complex | cytoplasm | - | - | -
r_0306_2_complex_formation | YJR103W_folding -> r_0306_2_complex | cytoplasm | - | - | -
r_0307_2_complex_formation | YJR103W_folding -> r_0307_2_complex | cytoplasm | - | - | -
r_0308_1_complex_formation | YFR055W_folding -> r_0308_1_complex | cytoplasm | - | - | -
r_0308_2_complex_formation | YGL184C_folding -> r_0308_2_complex | cytoplasm | - | - | -
r_0309_complex_formation | 2 YGR155W_folding -> r_0309_complex | cytoplasm | - | - | -
r_0311_complex_formation | YJR130C_folding -> r_0311_complex | cytoplasm | - | - | -
r_0312_complex_formation | YLR303W_folding -> r_0312_complex | cytoplasm | - | - | -
r_0313_complex_formation | YNL247W_folding -> r_0313_complex | cytoplasm | - | - | -
r_0315_complex_formation | YNR012W_folding -> r_0315_complex | cytoplasm | - | - | -
r_0320_complex_formation | YMR041C_folding -> r_0320_complex | cytoplasm | - | - | -
r_0321_complex_formation | 2 YBR149W_folding -> r_0321_complex | cytoplasm | - | - | -
r_0322_fwd_complex_formation | YKL060C_folding -> r_0322_fwd_complex | cytoplasm | - | - | -
r_0322_rvs_complex_formation | YKL060C_folding -> r_0322_rvs_complex | cytoplasm | - | - | -
r_0323_1_complex_formation | YDL246C_folding -> r_0323_1_complex | cytoplasm | - | - | -
r_0323_2_complex_formation | YJR159W_folding -> r_0323_2_complex | cytoplasm | - | - | -
r_0326_fwd_complex_formation | YHR144C_folding -> r_0326_fwd_complex | cytoplasm | - | - | -
r_0326_rvs_complex_formation | YHR144C_folding -> r_0326_rvs_complex | cytoplasm | - | - | -
r_0327_complex_formation | YHR144C_folding -> r_0327_complex | cytoplasm | - | - | -
r_0328_complex_formation | YNL141W_folding -> r_0328_complex | cytoplasm | - | - | -
r_0331_complex_formation | YHR068W_folding -> r_0331_complex | cytoplasm | - | - | -
r_0332_complex_formation | YCR036W_folding -> r_0332_complex | cytoplasm | - | - | -
r_0335_fwd_complex_formation | YNR057C_folding -> r_0335_fwd_complex | cytoplasm | - | - | -
r_0335_rvs_complex_formation | YNR057C_folding -> r_0335_rvs_complex | cytoplasm | - | - | -
r_0344_complex_formation | YOR236W_folding -> r_0344_complex | cytoplasm | - | - | -
r_0345_complex_formation | YOR236W_folding -> r_0345_complex | cytoplasm | - | - | -
r_0346_complex_formation | YMR113W_folding -> r_0346_complex | cytoplasm | - | - | -
r_0348_complex_formation | 8 YDL100C_folding -> r_0348_complex | cytoplasm | - | - | -
r_0354_1_complex_formation | YFL053W_folding -> r_0354_1_complex | cytoplasm | - | - | -
r_0354_2_complex_formation | YML070W_folding -> r_0354_2_complex | cytoplasm | - | - | -
r_0355_complex_formation | YJL167W_folding -> r_0355_complex | cytoplasm | - | - | -
r_0356_fwd_complex_formation | 4 YKL152C_folding -> r_0356_fwd_complex | cytoplasm | - | - | -
r_0356_rvs_complex_formation | 4 YKL152C_folding -> r_0356_rvs_complex | cytoplasm | - | - | -
r_0357_complex_formation | YOR163W_folding -> r_0357_complex | cytoplasm | - | - | -
r_0358_complex_formation | YDR017C_folding -> r_0358_complex | cytoplasm | - | - | -
r_0359_complex_formation | YLR172C_folding -> r_0359_complex | cytoplasm | - | - | -
r_0364_1_complex_formation | YJR069C_folding -> r_0364_1_complex | cytoplasm | - | - | -
r_0366_1_fwd_complex_formation | YPL281C_folding -> r_0366_1_fwd_complex | cytoplasm | - | - | -
r_0366_1_rvs_complex_formation | YPL281C_folding -> r_0366_1_rvs_complex | cytoplasm | - | - | -
r_0366_2_fwd_complex_formation | 2 YGR254W_folding -> r_0366_2_fwd_complex | cytoplasm | - | - | -
r_0366_2_rvs_complex_formation | 2 YGR254W_folding -> r_0366_2_rvs_complex | cytoplasm | - | - | -
r_0366_3_fwd_complex_formation | 2 YHR174W_folding -> r_0366_3_fwd_complex | cytoplasm | - | - | -
r_0366_3_rvs_complex_formation | 2 YHR174W_folding -> r_0366_3_rvs_complex | cytoplasm | - | - | -
r_0366_4_fwd_complex_formation | YMR323W_folding -> r_0366_4_fwd_complex | cytoplasm | - | - | -
r_0366_4_rvs_complex_formation | YMR323W_folding -> r_0366_4_rvs_complex | cytoplasm | - | - | -
r_0366_5_fwd_complex_formation | YOR393W_folding -> r_0366_5_fwd_complex | cytoplasm | - | - | -
r_0366_5_rvs_complex_formation | YOR393W_folding -> r_0366_5_rvs_complex | cytoplasm | - | - | -
r_0368_1_complex_formation | YDR147W_folding -> r_0368_1_complex | cytoplasm | - | - | -
r_0368_2_complex_formation | YLR133W_folding -> r_0368_2_complex | cytoplasm | - | - | -
r_0369_complex_formation | 2 YOR126C_folding -> r_0369_complex | cytoplasm | - | - | -
r_0373_complex_formation | 2 YPL069C_folding -> r_0373_complex | cytoplasm | - | - | -
r_0399_fwd_complex_formation | YER015W_folding -> r_0399_fwd_complex | cytoplasm | - | - | -
r_0399_rvs_complex_formation | YER015W_folding -> r_0399_rvs_complex | cytoplasm | - | - | -
r_0400_fwd_complex_formation | YER015W_folding -> r_0400_fwd_complex | cytoplasm | - | - | -
r_0400_rvs_complex_formation | YER015W_folding -> r_0400_rvs_complex | cytoplasm | - | - | -
r_0402_fwd_complex_formation | YER015W_folding -> r_0402_fwd_complex | cytoplasm | - | - | -
r_0402_rvs_complex_formation | YER015W_folding -> r_0402_rvs_complex | cytoplasm | - | - | -
r_0410_fwd_complex_formation | YER015W_folding -> r_0410_fwd_complex | cytoplasm | - | - | -
r_0410_rvs_complex_formation | YER015W_folding -> r_0410_rvs_complex | cytoplasm | - | - | -
r_0412_fwd_complex_formation | YER015W_folding -> r_0412_fwd_complex | cytoplasm | - | - | -
r_0412_rvs_complex_formation | YER015W_folding -> r_0412_rvs_complex | cytoplasm | - | - | -
r_0440_complex_formation | YDL045C_folding -> r_0440_complex | cytoplasm | - | - | -
r_0441_complex_formation | 2 YLR011W_folding -> r_0441_complex | cytoplasm | - | - | -
r_0442_complex_formation | 2 YLR011W_folding -> r_0442_complex | cytoplasm | - | - | -
r_0443_complex_formation | YDL168W_folding -> r_0443_complex | cytoplasm | - | - | -
r_0445_complex_formation | YOR388C_folding -> r_0445_complex | cytoplasm | - | - | -
r_0446_fwd_complex_formation | YGR204W_folding -> r_0446_fwd_complex | cytoplasm | - | - | -
r_0446_rvs_complex_formation | YGR204W_folding -> r_0446_rvs_complex | cytoplasm | - | - | -
r_0448_1_complex_formation | YLR345W_folding -> r_0448_1_complex | cytoplasm | - | - | -
r_0448_2_complex_formation | YJL155C_folding -> r_0448_2_complex | cytoplasm | - | - | -
r_0449_complex_formation | YLR377C_folding -> r_0449_complex | cytoplasm | - | - | -
r_0450_fwd_complex_formation | YKL060C_folding -> r_0450_fwd_complex | cytoplasm | - | - | -
r_0450_rvs_complex_formation | YKL060C_folding -> r_0450_rvs_complex | cytoplasm | - | - | -
r_0451_fwd_complex_formation | 4 YPL262W_folding -> r_0451_fwd_complex | cytoplasm | - | - | -
r_0451_rvs_complex_formation | 4 YPL262W_folding -> r_0451_rvs_complex | cytoplasm | - | - | -
r_0452_fwd_complex_formation | 4 YPL262W_folding -> r_0452_fwd_complex | cytoplasm | - | - | -
r_0452_rvs_complex_formation | 4 YPL262W_folding -> r_0452_rvs_complex | cytoplasm | - | - | -
r_0453_complex_formation | YKL216W_folding -> r_0453_complex | cytoplasm | - | - | -
r_0454_fwd_complex_formation | YEL047C_folding -> r_0454_fwd_complex | cytoplasm | - | - | -
r_0454_rvs_complex_formation | YEL047C_folding -> r_0454_rvs_complex | cytoplasm | - | - | -
r_0455_fwd_complex_formation | YEL047C_folding -> r_0455_fwd_complex | cytoplasm | - | - | -
r_0455_rvs_complex_formation | YEL047C_folding -> r_0455_rvs_complex | cytoplasm | - | - | -
r_0460_complex_formation | YJL101C_folding -> r_0460_complex | cytoplasm | - | - | -
r_0462_complex_formation | YJL167W_folding -> r_0462_complex | cytoplasm | - | - | -
r_0463_complex_formation | YPR184W_folding -> r_0463_complex | cytoplasm | - | - | -
r_0466_complex_formation | YNL241C_folding -> r_0466_complex | cytoplasm | - | - | -
r_0467_fwd_complex_formation | YBR196C_folding -> r_0467_fwd_complex | cytoplasm | - | - | -
r_0467_rvs_complex_formation | YBR196C_folding -> r_0467_rvs_complex | cytoplasm | - | - | -
r_0468_complex_formation | YDR300C_folding -> r_0468_complex | cytoplasm | - | - | -
r_0469_complex_formation | YMR250W_folding -> r_0469_complex | cytoplasm | - | - | -
r_0475_1_complex_formation | YFL060C_folding -> r_0475_1_complex | cytoplasm | - | - | -
r_0475_2_complex_formation | YNL334C_folding -> r_0475_2_complex | cytoplasm | - | - | -
r_0476_complex_formation | 10 YPR035W_folding -> r_0476_complex | cytoplasm | - | - | -
r_0477_1_complex_formation | YMR084W_folding -> r_0477_1_complex | cytoplasm | - | - | -
r_0477_2_complex_formation | YKL104C_folding -> r_0477_2_complex | cytoplasm | - | - | -
r_0478_complex_formation | YOR168W_folding -> r_0478_complex | cytoplasm | - | - | -
r_0479_complex_formation | YGL245W_folding -> r_0479_complex | cytoplasm | - | - | -
r_0483_1_fwd_complex_formation | 2 YNL229C_folding -> r_0483_1_fwd_complex | cytoplasm | - | - | -
r_0483_1_rvs_complex_formation | 2 YNL229C_folding -> r_0483_1_rvs_complex | cytoplasm | - | - | -
r_0485_complex_formation | 2 YOL049W_folding -> r_0485_complex | cytoplasm | - | - | -
r_0486_1_fwd_complex_formation | 4 YGR192C_folding -> r_0486_1_fwd_complex | cytoplasm | - | - | -
r_0486_1_rvs_complex_formation | 4 YGR192C_folding -> r_0486_1_rvs_complex | cytoplasm | - | - | -
r_0486_2_fwd_complex_formation | YJL052W_folding -> r_0486_2_fwd_complex | cytoplasm | - | - | -
r_0486_2_rvs_complex_formation | YJL052W_folding -> r_0486_2_rvs_complex | cytoplasm | - | - | -
r_0486_3_fwd_complex_formation | 4 YJR009C_folding -> r_0486_3_fwd_complex | cytoplasm | - | - | -
r_0486_3_rvs_complex_formation | 4 YJR009C_folding -> r_0486_3_rvs_complex | cytoplasm | - | - | -
r_0487_complex_formation | YOR120W_folding -> r_0487_complex | cytoplasm | - | - | -
r_0488_complex_formation | YHL032C_folding -> r_0488_complex | cytoplasm | - | - | -
r_0489_1_complex_formation | YER062C_folding -> r_0489_1_complex | cytoplasm | - | - | -
r_0489_2_complex_formation | YIL053W_folding -> r_0489_2_complex | cytoplasm | - | - | -
r_0491_1_complex_formation | 2 YDL022W_folding -> r_0491_1_complex | cytoplasm | - | - | -
r_0491_2_complex_formation | 2 YOL059W_folding -> r_0491_2_complex | cytoplasm | - | - | -
r_0492_complex_formation | 2 YOL059W_folding -> r_0492_complex | cytoplasm | - | - | -
r_0497_complex_formation | YPL110C_folding -> r_0497_complex | cytoplasm | - | - | -
r_0502_fwd_complex_formation | YLR058C_folding -> r_0502_fwd_complex | cytoplasm | - | - | -
r_0502_rvs_complex_formation | YLR058C_folding -> r_0502_rvs_complex | cytoplasm | - | - | -
r_0510_1_complex_formation | 4 YFR015C_folding + YJL137C_folding -> r_0510_1_complex | cytoplasm | - | - | -
r_0510_2_complex_formation | 4 YFR015C_folding + YKR058W_folding -> r_0510_2_complex | cytoplasm | - | - | -
r_0511_complex_formation | 2 YPR160W_folding -> r_0511_complex | cytoplasm | - | - | -
r_0512_1_complex_formation | YBR121C_folding -> r_0512_1_complex | cytoplasm | - | - | -
r_0512_2_complex_formation | YPR081C_folding -> r_0512_2_complex | cytoplasm | - | - | -
r_0514_complex_formation | YMR217W_folding -> r_0514_complex | cytoplasm | - | - | -
r_0526_complex_formation | 2 YDL238C_folding -> r_0526_complex | cytoplasm | - | - | -
r_0527_complex_formation | 2 YDR399W_folding -> r_0527_complex | cytoplasm | - | - | -
r_0533_1_complex_formation | YLR446W_folding -> r_0533_1_complex | cytoplasm | - | - | -
r_0533_2_complex_formation | YFR053C_folding -> r_0533_2_complex | cytoplasm | - | - | -
r_0534_1_complex_formation | YLR446W_folding -> r_0534_1_complex | cytoplasm | - | - | -
r_0534_2_complex_formation | 4 YCL040W_folding -> r_0534_2_complex | cytoplasm | - | - | -
r_0534_3_complex_formation | YFR053C_folding -> r_0534_3_complex | cytoplasm | - | - | -
r_0535_1_complex_formation | YLR446W_folding -> r_0535_1_complex | cytoplasm | - | - | -
r_0535_2_complex_formation | YFR053C_folding -> r_0535_2_complex | cytoplasm | - | - | -
r_0536_complex_formation | YCL030C_folding -> r_0536_complex | cytoplasm | - | - | -
r_0537_complex_formation | YFR025C_folding -> r_0537_complex | cytoplasm | - | - | -
r_0538_complex_formation | YIL116W_folding -> r_0538_complex | cytoplasm | - | - | -
r_0539_complex_formation | YPR033C_folding -> r_0539_complex | cytoplasm | - | - | -
r_0540_complex_formation | YPR033C_folding -> r_0540_complex | cytoplasm | - | - | -
r_0543_2_complex_formation | YDL182W_folding -> r_0543_2_complex | cytoplasm | - | - | -
r_0544_1_complex_formation | YLL062C_folding -> r_0544_1_complex | cytoplasm | - | - | -
r_0544_2_complex_formation | YPL273W_folding -> r_0544_2_complex | cytoplasm | - | - | -
r_0548_complex_formation | YHR025W_folding -> r_0548_complex | cytoplasm | - | - | -
r_0549_complex_formation | YNL277W_folding -> r_0549_complex | cytoplasm | - | - | -
r_0553_complex_formation | YDR272W_folding -> r_0553_complex | cytoplasm | - | - | -
r_0556_complex_formation | YPL214C_folding -> r_0556_complex | cytoplasm | - | - | -
r_0561_1_complex_formation | 2 YOL055C_folding -> r_0561_1_complex | cytoplasm | - | - | -
r_0561_2_complex_formation | YPL258C_folding -> r_0561_2_complex | cytoplasm | - | - | -
r_0562_complex_formation | 2 YDR399W_folding -> r_0562_complex | cytoplasm | - | - | -
r_0563_complex_formation | YBR248C_folding -> r_0563_complex | cytoplasm | - | - | -
r_0564_complex_formation | 24 YOR202W_folding -> r_0564_complex | cytoplasm | - | - | -
r_0565_1_complex_formation | YHR216W_folding -> r_0565_1_complex | cytoplasm | - | - | -
r_0565_2_complex_formation | YLR432W_folding -> r_0565_2_complex | cytoplasm | - | - | -
r_0565_3_complex_formation | YML056C_folding -> r_0565_3_complex | cytoplasm | - | - | -
r_0566_complex_formation | YKL211C_folding -> r_0566_complex | cytoplasm | - | - | -
r_0567_1_complex_formation | YGR087C_folding -> r_0567_1_complex | cytoplasm | - | - | -
r_0567_2_complex_formation | 2 YLR044C_folding -> r_0567_2_complex | cytoplasm | - | - | -
r_0567_3_complex_formation | YLR134W_folding -> r_0567_3_complex | cytoplasm | - | - | -
r_0570_1_fwd_complex_formation | YLR028C_folding -> r_0570_1_fwd_complex | cytoplasm | - | - | -
r_0570_1_rvs_complex_formation | YLR028C_folding -> r_0570_1_rvs_complex | cytoplasm | - | - | -
r_0570_2_fwd_complex_formation | YMR120C_folding -> r_0570_2_fwd_complex | cytoplasm | - | - | -
r_0570_2_rvs_complex_formation | YMR120C_folding -> r_0570_2_rvs_complex | cytoplasm | - | - | -
r_0656_complex_formation | 2 YOR126C_folding -> r_0656_complex | cytoplasm | - | - | -
r_0657_complex_formation | 2 YOR126C_folding -> r_0657_complex | cytoplasm | - | - | -
r_0659_fwd_complex_formation | YLR174W_folding -> r_0659_fwd_complex | cytoplasm | - | - | -
r_0659_rvs_complex_formation | YLR174W_folding -> r_0659_rvs_complex | cytoplasm | - | - | -
r_0661_complex_formation | YNL009W_folding -> r_0661_complex | cytoplasm | - | - | -